AGORA 1.03 Arcobacter butzleri RM4018: Transport, extracellular
Organism: Arcobacter butzleri RM4018
97 reactions and 40 genes.

1. acetate transporter
   acetate [extracellular space] ⇌ acetate [cytosol]

2. 2-oxoglutarate reversible transport via symport
   2-Oxoglutarate [extracellular space] + H+ [extracellular space] ⇌ 2-Oxoglutarate [cytosol] + H+ [cytosol]
   Genes: g.1095.peg.1550

3. L-alanyl-L-aspartate transport via ABC system
   L-alanyl-L-aspartate [extracellular space] + ATP [cytosol] + H2O [cytosol] → ADP [cytosol] + L-alanyl-L-aspartate [cytosol] + H+ [cytosol] + phosphate [cytosol]
   Genes: g.1095.peg.2269

4. L-alanyl-L-glutamine transport via ABC system
   L-alanyl-L-glutamine [extracellular space] + ATP [cytosol] + H2O [cytosol] → ADP [cytosol] + L-alanyl-L-glutamine [cytosol] + H+ [cytosol] + phosphate [cytosol]
   Genes: g.1095.peg.2269

5. L-alanyl-L-glutamate transport via ABC system
   L-alanyl-L-glutamate [extracellular space] + ATP [cytosol] + H2O [cytosol] → ADP [cytosol] + L-alanyl-L-glutamate [cytosol] + H+ [cytosol] + phosphate [cytosol]
   Genes: g.1095.peg.2269

6. L-alanylglycine transport via ABC system
   L-alanylglycine [extracellular space] + ATP [cytosol] + H2O [cytosol] → ADP [cytosol] + L-alanylglycine [cytosol] + H+ [cytosol] + phosphate [cytosol]
   Genes: g.1095.peg.2269

7. L-alanyl-L-histidine transport via ABC system
   L-alanyl-L-histidine [extracellular space] + ATP [cytosol] + H2O [cytosol] → ADP [cytosol] + L-alanyl-L-histidine [cytosol] + H+ [cytosol] + phosphate [cytosol]
   Genes: g.1095.peg.2269

8. L-alanyl-L-leucine transport via ABC system
   L-alanyl-L-leucine [extracellular space] + ATP [cytosol] + H2O [cytosol] → ADP [cytosol] + L-alanyl-L-leucine [cytosol] + H+ [cytosol] + phosphate [cytosol]
   Genes: g.1095.peg.2269

9. L-alanyl-L-threonine transport via ABC system
   L-alanyl-L-threonine [extracellular space] + ATP [cytosol] + H2O [cytosol] → ADP [cytosol] + L-alanyl-L-threonine [cytosol] + H+ [cytosol] + phosphate [cytosol]
   Genes: g.1095.peg.2269

10. L-Alanine Reversible Transport via Proton Symport
   L-alanine [extracellular space] + H+ [extracellular space] ⇌ L-alanine [cytosol] + H+ [cytosol]

11. L-arganine reversible transport via proton symport
   L-argininium(1+) [extracellular space] + H+ [extracellular space] ⇌ L-argininium(1+) [cytosol] + H+ [cytosol]

12. L-asparagine reversible transport via proton symport
   L-asparagine [extracellular space] + H+ [extracellular space] ⇌ L-asparagine [cytosol] + H+ [cytosol]

13. arsenite transport via diffusion
   arsenite [extracellular space] ⇌ arsenite [cytosol]
   Genes: g.1095.peg.29

14. Arsenate transport via permease
   arsenate [extracellular space] ⇌ arsenate [cytosol]
   Genes: g.1095.peg.29

15. L-aspartate reversible transport via proton symport
   L-aspartate(1-) [extracellular space] + H+ [extracellular space] ⇌ L-aspartate(1-) [cytosol] + H+ [cytosol]

16. Calcium transport via proton antiport, irreversible
   calcium(2+) [extracellular space] + H+ [cytosol] → calcium(2+) [cytosol] + H+ [extracellular space]
   Genes: unknown gene

17. cadmium transport out via ABC system, EC 3.6.3.3, 3.6.3.46
   ATP [cytosol] + Cadmium [cytosol] + H2O [cytosol] → ADP [cytosol] + Cadmium [extracellular space] + H+ [cytosol] + phosphate [cytosol]
   Genes: g.1095.peg.1589 or g.1095.peg.1622

18. cadmium transport out via antiport, reversible
   Cadmium [cytosol] + H+ [extracellular space] + potassium [extracellular space] ⇌ Cadmium [extracellular space] + H+ [cytosol] + potassium [cytosol]
   Genes: g.1095.peg.1104

19. potassium proton antiporter
   H+ [extracellular space] + potassium [cytosol] ⇌ H+ [cytosol] + potassium [extracellular space]
   Genes: g.1095.peg.886 or g.1095.peg.834

20. Zinc transport out via antiport
   H+ [extracellular space] + potassium [extracellular space] + Zinc [cytosol] ⇌ H+ [cytosol] + potassium [cytosol] + Zinc [extracellular space]
   Genes: g.1095.peg.1104

21. zinc transport via ABC system, EC 3.6.3.5
   ATP [cytosol] + H2O [cytosol] + Zinc [extracellular space] → ADP [cytosol] + H+ [cytosol] + phosphate [cytosol] + Zinc [cytosol]
   Genes: g.1095.peg.703 and g.1095.peg.1670 and g.1095.peg.1325

22. L-cysteinylglycine transport via ABC system
   ATP [cytosol] + L-cysteinylglycine [extracellular space] + H2O [cytosol] → ADP [cytosol] + L-cysteinylglycine [cytosol] + H+ [cytosol] + phosphate [cytosol]
   Genes: g.1095.peg.2269

23. choline transport via proton symport, reversible
   Choline [extracellular space] + H+ [extracellular space] ⇌ Choline [cytosol] + H+ [cytosol]
   Genes: g.1095.peg.392

24. CO2 Transporter via Diffusion
   CO2 [extracellular space] ⇌ CO2 [cytosol]
   Genes: unknown gene

25. cobalt transport in/out via permease (no H+)
   Co2+ [cytosol] ⇌ Co2+ [extracellular space]
   Genes: g.1095.peg.940 or g.1095.peg.1782

26. L-cysteine reversible transport via proton symport
   L-cysteine [extracellular space] + H+ [extracellular space] ⇌ L-cysteine [cytosol] + H+ [cytosol]

27. M-diaminopimelic acid ABC transport
   meso-2,6-Diaminoheptanedioate [extracellular space] + ATP [cytosol] + H2O [cytosol] → meso-2,6-Diaminoheptanedioate [cytosol] + ADP [cytosol] + H+ [cytosol] + phosphate [cytosol]
   Genes: unknown gene

28. iron (II) transport via ABC system
   ATP [cytosol] + Fe2+ [extracellular space] + H2O [cytosol] → ADP [cytosol] + Fe2+ [cytosol] + H+ [cytosol] + phosphate [cytosol]
   Genes: g.1095.peg.1974 or g.1095.peg.124 or g.1095.peg.215

29. Fe2 NAD oxidoreductase
   2 Fe2+ + H+ + NAD+ ⇌ 2 Fe3+ + NADH  (cytosol)
   Genes: g.1095.peg.1330

30. iron (III) transport via ABC system, EC 3.6.3.30
   ATP [cytosol] + Fe3+ [extracellular space] + H2O [cytosol] → ADP [cytosol] + Fe3+ [cytosol] + H+ [cytosol] + phosphate [cytosol]
   Genes: unknown gene

31. Folate transport via proton simport
   Folate [extracellular space] + H+ [extracellular space] ⇌ Folate [cytosol] + H+ [cytosol]
   Genes: unknown gene

32. fumarate reversible transport via symport
   Fumarate [extracellular space] + H+ [extracellular space] ⇌ Fumarate [cytosol] + H+ [cytosol]
   Genes: g.1095.peg.1273

33. Glycoaldehydye reversible transport
   glycolaldehyde [extracellular space] ⇌ glycolaldehyde [cytosol]

34. L-glutamine reversible transport via proton symport
   L-glutamine [extracellular space] + H+ [extracellular space] ⇌ L-glutamine [cytosol] + H+ [cytosol]

35. L-glutamate transport via proton symport, reversible
   L-glutamate(1-) [extracellular space] + H+ [extracellular space] ⇌ L-glutamate(1-) [cytosol] + H+ [cytosol]

36. Glycyl-L-asparagine transport via ABC system
   ATP [cytosol] + Glycyl-L-asparagine [extracellular space] + H2O [cytosol] → ADP [cytosol] + Glycyl-L-asparagine [cytosol] + H+ [cytosol] + phosphate [cytosol]
   Genes: g.1095.peg.2269

37. Glycyl-L-aspartate transport via ABC system
   ATP [cytosol] + Glycyl-L-aspartate [extracellular space] + H2O [cytosol] → ADP [cytosol] + Glycyl-L-aspartate [cytosol] + H+ [cytosol] + phosphate [cytosol]
   Genes: g.1095.peg.2269

38. Gly-Cys ABC transporter
   ATP [cytosol] + Gly-Cys [extracellular space] + H2O [cytosol] → ADP [cytosol] + Gly-Cys [cytosol] + H+ [cytosol] + phosphate [cytosol]
   Genes: g.1095.peg.2269

39. Glycyl-L-glutamine transport via ABC system
   ATP [cytosol] + Glycyl-L-glutamine [extracellular space] + H2O [cytosol] → ADP [cytosol] + Glycyl-L-glutamine [cytosol] + H+ [cytosol] + phosphate [cytosol]
   Genes: g.1095.peg.2269

40. Glycyl-L-glutamate transport via ABC system
   ATP [cytosol] + Glycyl-L-glutamate [extracellular space] + H2O [cytosol] → ADP [cytosol] + Glycyl-L-glutamate [cytosol] + H+ [cytosol] + phosphate [cytosol]
   Genes: g.1095.peg.2269

41. Transport of Glycylleucine by the Apical Pept1 Amino Acid Transporters
   Glycylleucine [extracellular space] + H+ [extracellular space] → Glycylleucine [cytosol] + H+ [cytosol]
   Genes: g.1095.peg.2269

42. Glycyl-L-methionine transport via ABC system
   ATP [cytosol] + Glycyl-L-methionine [extracellular space] + H2O [cytosol] → ADP [cytosol] + Glycyl-L-methionine [cytosol] + H+ [cytosol] + phosphate [cytosol]
   Genes: g.1095.peg.2269

43. Glycyl-L-phenylalanine transport via ABC system
   ATP [cytosol] + Glycylphenylalanine [extracellular space] + H2O [cytosol] → ADP [cytosol] + Glycylphenylalanine [cytosol] + H+ [cytosol] + phosphate [cytosol]
   Genes: g.1095.peg.2269

44. Glycyl-L-proline transport via ABC system
   ATP [cytosol] + Glycylproline [extracellular space] + H2O [cytosol] → ADP [cytosol] + Glycylproline [cytosol] + H+ [cytosol] + phosphate [cytosol]
   Genes: g.1095.peg.2269

45. Glycyl-L-tyrosine transport via ABC system
   ATP [cytosol] + Glycyl-L-tyrosine [extracellular space] + H2O [cytosol] → ADP [cytosol] + Glycyl-L-tyrosine [cytosol] + H+ [cytosol] + phosphate [cytosol]
   Genes: g.1095.peg.2269

46. Glycine Reversible Transport via Proton Symport
   Glycine [extracellular space] + H+ [extracellular space] ⇌ Glycine [cytosol] + H+ [cytosol]

47. glutathione transport
   Reduced glutathione [extracellular space] → Reduced glutathione [cytosol]

48. guanine transport in via proton symport reversible
   Guanine [extracellular space] + H+ [extracellular space] ⇌ Guanine [cytosol] + H+ [cytosol]

49. H2O Transport via Diffusion
   H2O [extracellular space] ⇌ H2O [cytosol]
   Genes: unknown gene

50. Heme transport via ABC system, EC 3.6.3.41
   ATP [cytosol] + H2O [cytosol] + Protoheme [extracellular space] → ADP [cytosol] + H+ [cytosol] + Protoheme [cytosol] + phosphate [cytosol]

51. Mercury (Hg+2) ABC transporter
   ATP [cytosol] + H2O [cytosol] + Hg2+ [cytosol] → ADP [cytosol] + H+ [cytosol] + Hg2+ [extracellular space] + phosphate [cytosol]
   Genes: g.1095.peg.1622 or g.1095.peg.1589

52. L-histidine reversible transport via proton symport
   H+ [extracellular space] + L-histidine [extracellular space] ⇌ H+ [cytosol] + L-histidine [cytosol]

53. L-leucine reversible transport via proton symport
   H+ [extracellular space] + L-leucine [extracellular space] ⇌ H+ [cytosol] + L-leucine [cytosol]

54. L-lysine reversible transport via proton symport
   H+ [extracellular space] + L-lysinium(1+) [extracellular space] ⇌ H+ [cytosol] + L-lysinium(1+) [cytosol]

55. L-Lactate Reversible Transport via Proton Symport
   H+ [extracellular space] + (S)-lactate [extracellular space] ⇌ H+ [cytosol] + (S)-lactate [cytosol]
   Genes: g.1095.peg.1882

56. na1[c]/malate symporter
   (S)-malate(2-) [extracellular space] + Sodium [extracellular space] ⇌ (S)-malate(2-) [cytosol] + Sodium [cytosol]
   Genes: g.1095.peg.1550

57. L malate transport in via proton symport
   H+ [extracellular space] + (S)-malate(2-) [extracellular space] → H+ [cytosol] + (S)-malate(2-) [cytosol]
   Genes: g.1095.peg.1550

58. L-methionyl-L-alanine transport via ABC system
   ATP [cytosol] + H2O [cytosol] + L-methionyl-L-alanine [extracellular space] → ADP [cytosol] + H+ [cytosol] + L-methionyl-L-alanine [cytosol] + phosphate [cytosol]
   Genes: g.1095.peg.2269

59. L-methionine-S-oxide reductase, reversible
   L-Methionine Sulfoxide + Reduced thioredoxin ⇌ H2O + L-methionine + Oxidized thioredoxin  (cytosol)
   Genes: g.1095.peg.954

60. L-methionine reversible transport via proton symport
   H+ [extracellular space] + L-methionine [extracellular space] ⇌ H+ [cytosol] + L-methionine [cytosol]

61. Menaquinone secretion (menaquinone 7)
   Menaquinone 7 [extracellular space] → Menaquinone 7 [cytosol]
   Genes: unknown gene

62. manganese transport in via proton symport
   H+ [extracellular space] + Mn2+ [extracellular space] → H+ [cytosol] + Mn2+ [cytosol]
   Genes: unknown gene

63. Nicotinic acid transport by proton symport reversible
   H+ [cytosol] + Nicotinate [cytosol] ⇌ H+ [extracellular space] + Nicotinate [extracellular space]

64. sodium transport out via proton antiport
   H+ [extracellular space] + Sodium [cytosol] → H+ [cytosol] + Sodium [extracellular space]
   Genes: g.1095.peg.810 or g.1095.peg.326

65. Transport of Ammonium ion
   Ammonium [extracellular space] ⇌ Ammonium [cytosol]
   Genes: g.1095.peg.77

66. O2 Transport (Diffusion)
   O2 [extracellular space] ⇌ O2 [cytosol]
   Genes: unknown gene

67. Octadecanoate transport via proton symport
   H+ [extracellular space] + octadecanoate (n-C18:0) [extracellular space] → H+ [cytosol] + octadecanoate (n-C18:0) [cytosol]
   Genes: unknown gene

68. Lead (Pb+2) ABC transporter
   ATP [cytosol] + H2O [cytosol] + Lead [cytosol] → ADP [cytosol] + H+ [cytosol] + Lead [extracellular space] + phosphate [cytosol]
   Genes: g.1095.peg.1622 or g.1095.peg.1589

69. L-phenylalanine reversible transport via proton symport
   H+ [extracellular space] + L-phenylalanine [extracellular space] ⇌ H+ [cytosol] + L-phenylalanine [cytosol]

70. phosphate transport via ABC system, EC 3.6.3.27
   ATP [cytosol] + H2O [cytosol] + phosphate [extracellular space] → ADP [cytosol] + H+ [cytosol] + 2 phosphate [cytosol]
   Genes: g.1095.peg.2231 and g.1095.peg.2154 and g.1095.peg.2002 and g.1095.peg.2061

71. Transport of Orthophosphate
   H+ [extracellular space] + phosphate [extracellular space] ⇌ H+ [cytosol] + phosphate [cytosol]
   Genes: g.1095.peg.1708 or g.1095.peg.1385

72. PIt7ir
   3 Sodium [extracellular space] + phosphate [extracellular space] → 3 Sodium [cytosol] + phosphate [cytosol]
   Genes: g.1095.peg.285

73. Diphosphate export via proton symport
   H+ [cytosol] + Diphosphate [cytosol] → H+ [extracellular space] + Diphosphate [extracellular space]
   Genes: g.1095.peg.1708 or g.1095.peg.1385

74. L-Proline Reversible Transport via Proton Symport
   H+ [extracellular space] + L-proline [extracellular space] ⇌ H+ [cytosol] + L-proline [cytosol]

75. Pyridoxamine transport via ECF transporter
   ATP [cytosol] + H2O [cytosol] + Pyridoxamine [extracellular space] → ADP [cytosol] + H+ [cytosol] + phosphate [cytosol] + Pyridoxamine [cytosol]

76. Pyridoxine transport via ECF transporter
   ATP [cytosol] + H2O [cytosol] + Pyridoxine [extracellular space] → ADP [cytosol] + H+ [cytosol] + phosphate [cytosol] + Pyridoxine [cytosol]

77. Pyridoxal transport via ECF transporter
   ATP [cytosol] + H2O [cytosol] + Pyridoxal [extracellular space] → ADP [cytosol] + H+ [cytosol] + phosphate [cytosol] + Pyridoxal [cytosol]

78. riboflavin transport in via proton symport reversible
   H+ [extracellular space] + Riboflavin [extracellular space] ⇌ H+ [cytosol] + Riboflavin [cytosol]
   Genes: unknown gene

79. L-serine reversible transport via proton symport
   H+ [extracellular space] + L-serine [extracellular space] ⇌ H+ [cytosol] + L-serine [cytosol]

80. sulfate transport in via proton symport
   H+ [extracellular space] + sulfate [extracellular space] ⇌ H+ [cytosol] + sulfate [cytosol]
   Genes: g.1095.peg.985 or g.1095.peg.422 or g.1095.peg.1931

81. spermidine transport via ABC system, EC 3.6.3.31
   ATP [cytosol] + H2O [cytosol] + Spermidine [extracellular space] → ADP [cytosol] + H+ [cytosol] + phosphate [cytosol] + Spermidine [cytosol]
   Genes: unknown gene

82. succinate transport via proton symport
   H+ [extracellular space] + Succinate [extracellular space] ⇌ H+ [cytosol] + Succinate [cytosol]
   Genes: g.1095.peg.1273

83. sulfate transport via ABC system, EC 3.6.3.25
   ATP [cytosol] + H2O [cytosol] + sulfate [extracellular space] → ADP [cytosol] + H+ [cytosol] + phosphate [cytosol] + sulfate [cytosol]
   Genes: g.1095.peg.1520 and g.1095.peg.1633 and g.1095.peg.1751 and g.1095.peg.1921

84. thiamine transport via ABC system
   ATP [cytosol] + H2O [cytosol] + Thiamin [extracellular space] → ADP [cytosol] + H+ [cytosol] + phosphate [cytosol] + Thiamin [cytosol]

85. L-threonine reversible transport via proton symport
   H+ [extracellular space] + L-threonine [extracellular space] ⇌ H+ [cytosol] + L-threonine [cytosol]

86. thiosulfate transport via ABC system, EC 3.6.3.25
   ATP [cytosol] + H2O [cytosol] + thiosulfate(2-) [extracellular space] → ADP [cytosol] + H+ [cytosol] + phosphate [cytosol] + thiosulfate(2-) [cytosol]
   Genes: g.1095.peg.1751 or g.1095.peg.1921

87. Tetradecanoate transport via proton symport
   H+ [extracellular space] + tetradecanoate (n-C14:0) [extracellular space] → H+ [cytosol] + tetradecanoate (n-C14:0) [cytosol]
   Genes: unknown gene

88. L-tyrosine reversible transport via proton symport
   H+ [extracellular space] + L-tyrosine [extracellular space] ⇌ H+ [cytosol] + L-tyrosine [cytosol]

89. L-valine reversible transport via proton symport
   H+ [extracellular space] + L-valine [extracellular space] ⇌ H+ [cytosol] + L-valine [cytosol]

90. Major Facilitator (Mfs) Tcdb:2.A.18.6.3
   L-glutamate(1-) [extracellular space] + Sodium [extracellular space] → L-glutamate(1-) [cytosol] + Sodium [cytosol]
   Genes: g.1095.peg.1139

91. Major Facilitator(MFS) TCDB:2.A.1.14.6
   Chloride [extracellular space] ⇌ Chloride [cytosol]
   Genes: g.1095.peg.710

92. Copper transport via ABC system, EC 3.6.3.4
   ATP [cytosol] + Cu2+ [extracellular space] + H2O [cytosol] → ADP [cytosol] + Cu2+ [cytosol] + H+ [cytosol] + phosphate [cytosol]
   Genes: g.1095.peg.1622 or g.1095.peg.1589

93. Copper export via ATPase, EC 3.6.3, 3.6.3.4
   ATP [cytosol] + Cu2+ [cytosol] + H2O [cytosol] → ADP [cytosol] + Cu2+ [extracellular space] + H+ [cytosol] + phosphate [cytosol]
   Genes: g.1095.peg.1589 or g.1095.peg.1622

94. magnesium transport via ABC system, EC 3.6.3.2
   ATP [cytosol] + H2O [cytosol] + magnesium [extracellular space] → ADP [cytosol] + H+ [cytosol] + magnesium [cytosol] + phosphate [cytosol]
   Genes: unknown gene

95. magnesium transport in/out via permease (no H+)
   magnesium [cytosol] ⇌ magnesium [extracellular space]
   Genes: g.1095.peg.1782 or g.1095.peg.940

96. propionate transporter, irreversible
   propionate [cytosol] → propionate [extracellular space]

97. propionate transport in via proton symport irreversible
   H+ [extracellular space] + propionate [extracellular space] → H+ [cytosol] + propionate [cytosol]